ecModel_batch (SysBioChalmers/EnzymeConstrained_humanModels): Transport reactions (part 11 of 13)
Organism: Homo sapiens
2988 reactions and 317 genes.

2417. HMR 0913
   psychosine [cytosol] -> psychosine [lysosome]

2418. (reversible)
   psychosine [lysosome] -> psychosine [cytosol]

2419. HMR_0929
   PAPS [cytosol] -> PAPS [lysosome]

2420. (reversible)
   PAPS [lysosome] -> PAPS [cytosol]

2421. HMR_7740
   PAPS [cytosol] -> PAPS [Golgi apparatus]
   Genes: SLC35B2

2422. (reversible)
   PAPS [Golgi apparatus] -> PAPS [cytosol]
   Genes: SLC35B2

2423. HMR_7196
   H+ [cytosol] + N-acetylneuraminate [cytosol] -> H+ [lysosome] + N-acetylneuraminate [lysosome]
   Genes: SLC17A5

2424. (reversible)
   H+ [lysosome] + N-acetylneuraminate [lysosome] -> H+ [cytosol] + N-acetylneuraminate [cytosol]
   Genes: SLC17A5

2425. HMR 7715
   UMP [cytosol] -> UMP [lysosome]

2426. (reversible)
   UMP [lysosome] -> UMP [cytosol]

2427. (reversible)
   UDP-galactose [Golgi apparatus] + UMP [cytosol] -> UDP-galactose [cytosol] + UMP [Golgi apparatus]
   Genes: SLC35A3 or SLC35D2 or SLC35B4

2428. HMR_0918
   UDP-galactose [cytosol] + UMP [Golgi apparatus] -> UDP-galactose [Golgi apparatus] + UMP [cytosol]
   Genes: SLC35A3 or SLC35D2 or SLC35B4

2429. (reversible)
   UDP-glucuronate [Golgi apparatus] + UMP [cytosol] -> UDP-glucuronate [cytosol] + UMP [Golgi apparatus]

2430. HMR_7204
   UDP-glucuronate [cytosol] + UMP [Golgi apparatus] -> UDP-glucuronate [Golgi apparatus] + UMP [cytosol]

2431. (reversible)
   UDP-N-acetyl-D-galactosamine [Golgi apparatus] + UMP [cytosol] -> UDP-N-acetyl-D-galactosamine [cytosol] + UMP [Golgi apparatus]
   Genes: SLC35A2

2432. HMR_7433
   UDP-N-acetyl-D-galactosamine [cytosol] + UMP [Golgi apparatus] -> UDP-N-acetyl-D-galactosamine [Golgi apparatus] + UMP [cytosol]
   Genes: SLC35A2

2433. (reversible)
   UDP-N-acetylglucosamine [Golgi apparatus] + UMP [cytosol] -> UDP-N-acetylglucosamine [cytosol] + UMP [Golgi apparatus]
   Genes: SLC35D2

2434. HMR_7434
   UDP-N-acetylglucosamine [cytosol] + UMP [Golgi apparatus] -> UDP-N-acetylglucosamine [Golgi apparatus] + UMP [cytosol]
   Genes: SLC35D2

2435. (reversible)
   UDP-glucuronate [endoplasmic reticulum] + UMP [cytosol] -> UDP-glucuronate [cytosol] + UMP [endoplasmic reticulum]
   Genes: SLC35D1

2436. HMR_4880
   UDP-glucuronate [cytosol] + UMP [endoplasmic reticulum] -> UDP-glucuronate [endoplasmic reticulum] + UMP [cytosol]
   Genes: SLC35D1

2437. HMR_4881
   UDP-N-acetylglucosamine [cytosol] + UMP [endoplasmic reticulum] -> UDP-N-acetylglucosamine [endoplasmic reticulum] + UMP [cytosol]
   Genes: SLC35D2

2438. HMR 6385
   UDP-galactose [cytosol] + UMP [endoplasmic reticulum] -> UDP-galactose [endoplasmic reticulum] + UMP [cytosol]
   Genes: SLC35A2

2439. HMR 7724
   dTMP [cytosol] -> dTMP [lysosome]

2440. (reversible)
   dTMP [lysosome] -> dTMP [cytosol]

2441. HMR 7727
   GMP [cytosol] -> GMP [lysosome]

2442. (reversible)
   GMP [lysosome] -> GMP [cytosol]

2443. (reversible)
   GDP-L-fucose [Golgi apparatus] + GMP [cytosol] -> GDP-L-fucose [cytosol] + GMP [Golgi apparatus]
   Genes: SLC35C1

2444. HMR_7733
   GDP-L-fucose [cytosol] + GMP [Golgi apparatus] -> GDP-L-fucose [Golgi apparatus] + GMP [cytosol]
   Genes: SLC35C1

2445. HMR_8208
   sulfatide galactocerebroside [cytosol] -> sulfatide galactocerebroside [lysosome]

2446. (reversible)
   sulfatide galactocerebroside [lysosome] -> sulfatide galactocerebroside [cytosol]

2447. HMR_8207
   sulfatide galactocerebroside [cytosol] -> sulfatide galactocerebroside [Golgi apparatus]

2448. (reversible)
   sulfatide galactocerebroside [Golgi apparatus] -> sulfatide galactocerebroside [cytosol]

2449. HMR_8216
   digalactosylceramide [cytosol] -> digalactosylceramide [lysosome]

2450. (reversible)
   digalactosylceramide [lysosome] -> digalactosylceramide [cytosol]

2451. HMR 8590
   maltotriose [cytosol] -> maltotriose [lysosome]

2452. (reversible)
   maltotriose [lysosome] -> maltotriose [cytosol]

2453. HMR_8887
   glucuronate [cytosol] + H+ [cytosol] -> glucuronate [lysosome] + H+ [lysosome]
   Genes: SLC17A5

2454. (reversible)
   glucuronate [lysosome] + H+ [lysosome] -> glucuronate [cytosol] + H+ [cytosol]
   Genes: SLC17A5

2455. HMR_8908
   H+ [cytosol] + L-iduronic acid [cytosol] -> H+ [lysosome] + L-iduronic acid [lysosome]
   Genes: SLC17A5

2456. (reversible)
   H+ [lysosome] + L-iduronic acid [lysosome] -> H+ [cytosol] + L-iduronic acid [cytosol]
   Genes: SLC17A5

2457. HMR 7198
   [protein]-L-serine [lysosome] -> [protein]-L-serine [endoplasmic reticulum]

2458. (reversible)
   [protein]-L-serine [endoplasmic reticulum] -> [protein]-L-serine [lysosome]

2459. (reversible)
   [protein]-L-serine [lysosome] -> [protein]-L-serine [Golgi apparatus]

2460. HMR 7432
   [protein]-L-serine [Golgi apparatus] -> [protein]-L-serine [lysosome]

2461. HMR_7284
   [protein]-L-asparagine [lysosome] -> [protein]-L-asparagine [endoplasmic reticulum]

2462. (reversible)
   [protein]-L-asparagine [endoplasmic reticulum] -> [protein]-L-asparagine [lysosome]

2463. HMR_0731
   ceramide pool [cytosol] -> ceramide pool [Golgi apparatus]
   Genes: CERT1

2464. HMR_0734
   PC-LD pool [cytosol] -> PC-LD pool [Golgi apparatus]

2465. (reversible)
   PC-LD pool [Golgi apparatus] -> PC-LD pool [cytosol]

2466. HMR_0461
   PC-LD pool [cytosol] -> PC-LD pool [endoplasmic reticulum]
   Genes: PCTP

2467. (reversible)
   PC-LD pool [endoplasmic reticulum] -> PC-LD pool [cytosol]
   Genes: PCTP

2468. HMR 8086
   cAMP [cytosol] -> cAMP [Golgi apparatus]

2469. (reversible)
   cAMP [Golgi apparatus] -> cAMP [cytosol]

2470. HMR_8145
   LacCer pool [cytosol] -> LacCer pool [Golgi apparatus]

2471. (reversible)
   LacCer pool [Golgi apparatus] -> LacCer pool [cytosol]

2472. HMR_8205
   D-galactosyl-N-acylsphingosine [cytosol] -> D-galactosyl-N-acylsphingosine [Golgi apparatus]

2473. (reversible)
   D-galactosyl-N-acylsphingosine [Golgi apparatus] -> D-galactosyl-N-acylsphingosine [cytosol]

2474. HMR 1311
   prostaglandin H2 [cytosol] -> prostaglandin H2 [endoplasmic reticulum]

2475. (reversible)
   prostaglandin H2 [endoplasmic reticulum] -> prostaglandin H2 [cytosol]

2476. HMR_1672
   7alpha-hydroxycholest-4-en-3-one [cytosol] -> 7alpha-hydroxycholest-4-en-3-one [endoplasmic reticulum]

2477. (reversible)
   7alpha-hydroxycholest-4-en-3-one [endoplasmic reticulum] -> 7alpha-hydroxycholest-4-en-3-one [cytosol]

2478. HMR_1937
   pregnenolone [cytosol] -> pregnenolone [endoplasmic reticulum]

2479. (reversible)
   pregnenolone [endoplasmic reticulum] -> pregnenolone [cytosol]

2480. HMR_4878
   UDP-glucose [cytosol] -> UDP-glucose [endoplasmic reticulum]

2481. (reversible)
   UDP-glucose [endoplasmic reticulum] -> UDP-glucose [cytosol]

2482. HMR_6386
   glucose-6-phosphate [cytosol] + Pi [endoplasmic reticulum] -> glucose-6-phosphate [endoplasmic reticulum] + Pi [cytosol]
   Genes: SLC37A4

2483. (reversible) (No1)
   glucose-6-phosphate [endoplasmic reticulum] + 8.3417e-08 prot_P06744 [extracellular] -> glucose-6-phosphate [cytosol]
   Genes: GPI

2484. (No1)
   glucose-6-phosphate [cytosol] + 8.3417e-08 prot_P06744 [extracellular] -> glucose-6-phosphate [endoplasmic reticulum]
   Genes: GPI

2485. HMR 6629
   retinol [cytosol] -> retinol [endoplasmic reticulum]

2486. (reversible)
   retinol [endoplasmic reticulum] -> retinol [cytosol]

2487. HMR 7947
   pregnenolone sulfate [cytosol] -> pregnenolone sulfate [endoplasmic reticulum]

2488. (reversible)
   pregnenolone sulfate [endoplasmic reticulum] -> pregnenolone sulfate [cytosol]

2489. HMR_7966
   androsterone-glucuronide [cytosol] -> androsterone-glucuronide [endoplasmic reticulum]

2490. (reversible)
   androsterone-glucuronide [endoplasmic reticulum] -> androsterone-glucuronide [cytosol]

2491. HMR_7985
   16-glucuronide-estriol [cytosol] -> 16-glucuronide-estriol [endoplasmic reticulum]

2492. (reversible)
   16-glucuronide-estriol [endoplasmic reticulum] -> 16-glucuronide-estriol [cytosol]

2493. HMR_7989
   5alpha-dihydrotestosterone-glucuronide [cytosol] -> 5alpha-dihydrotestosterone-glucuronide [endoplasmic reticulum]

2494. (reversible)
   5alpha-dihydrotestosterone-glucuronide [endoplasmic reticulum] -> 5alpha-dihydrotestosterone-glucuronide [cytosol]

2495. HMR_8234
   sphingosine-1-phosphate [cytosol] -> sphingosine-1-phosphate [endoplasmic reticulum]

2496. (reversible)
   sphingosine-1-phosphate [endoplasmic reticulum] -> sphingosine-1-phosphate [cytosol]

2497. Export Mediated by ATP Binding Cassette (ABC) Transporters, EC 3.6.3.44
   ATP [cytosol] + H2O [cytosol] + sphingosine-1-phosphate [cytosol] -> ADP [cytosol] + H+ [cytosol] + Pi [cytosol] + sphingosine-1-phosphate [extracellular]
   Genes: ABCC1 or ABCA1

2498. HMR_8239
   sphinganine-1-phosphate [cytosol] -> sphinganine-1-phosphate [endoplasmic reticulum]

2499. (reversible)
   sphinganine-1-phosphate [endoplasmic reticulum] -> sphinganine-1-phosphate [cytosol]

2500. HMR_8350
   D-glucurono-6,3-lactone [cytosol] -> D-glucurono-6,3-lactone [endoplasmic reticulum]

2501. (reversible)
   D-glucurono-6,3-lactone [endoplasmic reticulum] -> D-glucurono-6,3-lactone [cytosol]

2502. HMR_8851
   testosterone glucuronide [cytosol] -> testosterone glucuronide [endoplasmic reticulum]

2503. (reversible)
   testosterone glucuronide [endoplasmic reticulum] -> testosterone glucuronide [cytosol]

2504. HMR_8855
   thromboxane A2 [cytosol] -> thromboxane A2 [endoplasmic reticulum]

2505. (reversible)
   thromboxane A2 [endoplasmic reticulum] -> thromboxane A2 [cytosol]

2506. O-Acetylcarnintine Transport into Mitochondria via Diffusion, EC 3.1.3.2
   O-acetylcarnitine [cytosol] -> O-acetylcarnitine [mitochondria]
   Genes: SLC25A20

2507. O-Acetylcarnintine Transport into Mitochondria via Diffusion (reversible), EC 3.1.3.2
   O-acetylcarnitine [mitochondria] -> O-acetylcarnitine [cytosol]
   Genes: SLC25A20

2508. Transport of O-Acetylcarnitine
   Na+ [cytosol] + O-acetylcarnitine [cytosol] -> Na+ [extracellular] + O-acetylcarnitine [extracellular]
   Genes: SLC22A5

2509. Transport of O-Acetylcarnitine (reversible)
   Na+ [extracellular] + O-acetylcarnitine [extracellular] -> Na+ [cytosol] + O-acetylcarnitine [cytosol]
   Genes: SLC22A5

2510. Transport of Acetylcarnitine from Peroxisomes to Cytosol (reversible)
   O-acetylcarnitine [cytosol] -> O-acetylcarnitine [peroxisome]
   Genes: SLC25A20

2511. Transport of Acetylcarnitine from Peroxisomes to Cytosol
   O-acetylcarnitine [peroxisome] -> O-acetylcarnitine [cytosol]
   Genes: SLC25A20

2512. Glucuronidated Compound Transport
   bilirubin-monoglucuronoside [cytosol] -> bilirubin-monoglucuronoside [endoplasmic reticulum]

2513. Glucuronidated Compound Transport (reversible)
   bilirubin-monoglucuronoside [endoplasmic reticulum] -> bilirubin-monoglucuronoside [cytosol]

2514. Carnitine Transport Peroxisome to Mitochondria
   4,8-dimethylnonanoylcarnitine [peroxisome] -> 4,8-dimethylnonanoylcarnitine [mitochondria]

2515. Carnitine Transport Peroxisome to Mitochondria (reversible)
   4,8-dimethylnonanoylcarnitine [mitochondria] -> 4,8-dimethylnonanoylcarnitine [peroxisome]

2516. Transport of Dimethylnonanoylcarnitine from Peroxisomes to Cytosol
   4,8-dimethylnonanoylcarnitine [peroxisome] -> 4,8-dimethylnonanoylcarnitine [cytosol]
   Genes: SLC25A20

2517. Transport of Dimethylnonanoylcarnitine from Peroxisomes to Cytosol (reversible)
   4,8-dimethylnonanoylcarnitine [cytosol] -> 4,8-dimethylnonanoylcarnitine [peroxisome]
   Genes: SLC25A20

2518. Bile Acid Intracellular Transport, EC 1.14.19.1
   glycochenodeoxycholate [extracellular] -> glycochenodeoxycholate [cytosol]

2519. Bile Acid Intracellular Transport (reversible), EC 1.14.19.1
   glycochenodeoxycholate [cytosol] -> glycochenodeoxycholate [extracellular]

2520. Lipid, Flip-Flop Intracellular Transport, EC 6.3.2.17
   farnesyl-PP [peroxisome] -> farnesyl-PP [endoplasmic reticulum]

2521. Lipid, Flip-Flop Intracellular Transport (reversible), EC 6.3.2.17
   farnesyl-PP [endoplasmic reticulum] -> farnesyl-PP [peroxisome]

2522. Transport of Farnesyl Diphosphate into the Endoplasmic Reticulum (reversible)
   farnesyl-PP [endoplasmic reticulum] -> farnesyl-PP [cytosol]

2523. Transport of Farnesyl Diphosphate into the Endoplasmic Reticulum
   farnesyl-PP [cytosol] -> farnesyl-PP [endoplasmic reticulum]

2524. Bile Acid Intracellular Transport, EC 2.4.1.88
   glycocholate [extracellular] -> glycocholate [cytosol]

2525. Bile Acid Intracellular Transport (reversible), EC 2.4.1.88
   glycocholate [cytosol] -> glycocholate [extracellular]

2526. Transport of Pristanal, Peroxisomal
   2(S)-pristanal [peroxisome] -> 2(S)-pristanal [cytosol]

2527. Transport of Pristanal, Peroxisomal (reversible)
   2(S)-pristanal [cytosol] -> 2(S)-pristanal [peroxisome]

2528. Ser/Thr Transport (from Golgi to Lysosome)
   Protein-Linked Serine Or Threonine Residue (O-Glycosylation Site) [Golgi apparatus] -> Protein-Linked Serine Or Threonine Residue (O-Glycosylation Site) [lysosome]

2529. Ser/Thr Transport (from Golgi to Lysosome) (reversible)
   Protein-Linked Serine Or Threonine Residue (O-Glycosylation Site) [lysosome] -> Protein-Linked Serine Or Threonine Residue (O-Glycosylation Site) [Golgi apparatus]

2530. Bile Acid Intracellular Transport, EC 4.2.1.17
   taurochenodeoxycholate [extracellular] -> taurochenodeoxycholate [cytosol]

2531. Bile Acid Intracellular Transport (reversible), EC 4.2.1.17
   taurochenodeoxycholate [cytosol] -> taurochenodeoxycholate [extracellular]

2532. 24 Trihydroxy Cholesterol Transport, EC 6.2.1.7
   cholest-5-ene-3beta,7alpha,24(S)-triol [cytosol] -> cholest-5-ene-3beta,7alpha,24(S)-triol [extracellular]

2533. 24 Trihydroxy Cholesterol Transport (reversible), EC 6.2.1.7
   cholest-5-ene-3beta,7alpha,24(S)-triol [extracellular] -> cholest-5-ene-3beta,7alpha,24(S)-triol [cytosol]

2534. ATP-Binding Cassette (ABC) Tcdb:3.A.1.211.1, EC 1.3.1.27
   ATP [cytosol] + decanoic acid [cytosol] + H2O [cytosol] -> ADP [cytosol] + decanoic acid [extracellular] + H+ [cytosol] + Pi [cytosol]
   Genes: ABCA1

2535. (arm)
   decanoic acid -> pmet_HMR_0179  (extracellular)
   Genes: SLC27A1 or SLC27A3 or FABP5 or SLC27A4

2536. (No1)
   4.6296e-05 prot_Q6PCB7 [extracellular] + pmet_HMR_0179 [extracellular] -> decanoic acid [cytosol]
   Genes: SLC27A1

2537. (reversible) (arm)
   decanoic acid -> pmet_HMR_0179_REV  (cytosol)
   Genes: SLC27A1 or SLC27A3 or FABP5 or SLC27A4

2538. (reversible) (No1)
   4.6296e-05 prot_Q6PCB7 [extracellular] + pmet_HMR_0179_REV [cytosol] -> decanoic acid [extracellular]
   Genes: SLC27A1

2539. (reversible) (No2)
   4.6296e-05 prot_Q5K4L6 [extracellular] + pmet_HMR_0179_REV [cytosol] -> decanoic acid [extracellular]
   Genes: SLC27A3

2540. (reversible) (No3)
   4.6296e-05 prot_Q01469 [extracellular] + pmet_HMR_0179_REV [cytosol] -> decanoic acid [extracellular]
   Genes: FABP5

2541. (reversible) (No4)
   4.6296e-05 prot_Q6P1M0 [extracellular] + pmet_HMR_0179_REV [cytosol] -> decanoic acid [extracellular]
   Genes: SLC27A4

2542. (No2)
   4.6296e-05 prot_Q5K4L6 [extracellular] + pmet_HMR_0179 [extracellular] -> decanoic acid [cytosol]
   Genes: SLC27A3

2543. (No3)
   4.6296e-05 prot_Q01469 [extracellular] + pmet_HMR_0179 [extracellular] -> decanoic acid [cytosol]
   Genes: FABP5

2544. (No4)
   4.6296e-05 prot_Q6P1M0 [extracellular] + pmet_HMR_0179 [extracellular] -> decanoic acid [cytosol]
   Genes: SLC27A4

2545. Transport of Docosapentenoylcoa into Peroxisomes.
   (4Z,7Z,10Z,13Z,16Z)-docosapentaenoyl-CoA [cytosol] + ATP [cytosol] + H2O [cytosol] -> (4Z,7Z,10Z,13Z,16Z)-docosapentaenoyl-CoA [peroxisome] + ADP [cytosol] + H+ [cytosol] + Pi [cytosol]
   Genes: ABCD1 and ABCD2

2546. (reversible)
   (4Z,7Z,10Z,13Z,16Z)-docosapentaenoyl-CoA [peroxisome] -> (4Z,7Z,10Z,13Z,16Z)-docosapentaenoyl-CoA [cytosol]

2547. HMR_2412
   (4Z,7Z,10Z,13Z,16Z)-docosapentaenoyl-CoA [cytosol] -> (4Z,7Z,10Z,13Z,16Z)-docosapentaenoyl-CoA [peroxisome]

2548. Transport of Phytanoylcoa from Cytosol to Peroxisomes.
   ATP [cytosol] + H2O [cytosol] + phytanoyl-CoA [cytosol] -> ADP [cytosol] + H+ [cytosol] + phytanoyl-CoA [peroxisome] + Pi [cytosol]
   Genes: ABCD3

2549. (reversible) (No1)
   phytanoyl-CoA [peroxisome] + 1.4172e-07 prot_P22307 [extracellular] -> phytanoyl-CoA [cytosol]
   Genes: SCP2

2550. (No1)
   phytanoyl-CoA [cytosol] + 1.4172e-07 prot_P22307 [extracellular] -> phytanoyl-CoA [peroxisome]
   Genes: SCP2

2551. Transport of L-Kynurenine
   kynurenine [extracellular] -> kynurenine [cytosol]
   Genes: SLC43A2

2552. Transport of L-Kynurenine (reversible)
   kynurenine [cytosol] -> kynurenine [extracellular]
   Genes: SLC43A2

2553. Transport of Carnosine
   carnosine [extracellular] -> carnosine [cytosol]

2554. Transport of Carnosine (reversible)
   carnosine [cytosol] -> carnosine [extracellular]

2555. Transport of Nicotinate D-Ribonucleotide
   nicotinate ribonucleotide [extracellular] -> nicotinate ribonucleotide [cytosol]

2556. Transport of Nicotinate D-Ribonucleotide (reversible)
   nicotinate ribonucleotide [cytosol] -> nicotinate ribonucleotide [extracellular]

2557. Phosphatidylserine Transport by ABCa1
   ATP [cytosol] + H2O [cytosol] + PS-LD pool [cytosol] -> ADP [cytosol] + H+ [cytosol] + Pi [cytosol] + PS-LD pool [extracellular]
   Genes: ABCA1

2558. Phosphatidylserine Flippase (No1)
   ATP [cytosol] + H2O [cytosol] + PS-LD pool [extracellular] + 2.1786e-06 prot_Q9Y2Q0 [extracellular] -> ADP [cytosol] + H+ [cytosol] + Pi [cytosol] + PS-LD pool [cytosol]
   Genes: ATP8A1

2559. Phosphatidylserine Flippase (No1)
   ATP [cytosol] + H2O [cytosol] + PS-LD pool [cytosol] + 2.1786e-06 prot_Q9Y2Q0 [extracellular] -> ADP [cytosol] + H+ [cytosol] + Pi [cytosol] + PS-LD pool [mitochondria]
   Genes: ATP8A1

2560. Transport of Hippurate (Benzoylglycine), Extracellular
   hippurate [cytosol] -> hippurate [extracellular]

2561. Transport of Hippurate (Benzoylglycine), Extracellular (reversible)
   hippurate [extracellular] -> hippurate [cytosol]

2562. Transport of 13(S)-HPODE, Diffusion
   13(S)-HPODE [cytosol] -> 13(S)-HPODE [extracellular]

2563. Transport of 13(S)-HPODE, Diffusion (reversible)
   13(S)-HPODE [extracellular] -> 13(S)-HPODE [cytosol]

2564. Transport of Homogentisate
   homogentisate [cytosol] -> homogentisate [extracellular]

2565. Transport of Homogentisate (reversible)
   homogentisate [extracellular] -> homogentisate [cytosol]

2566. Transport of Erythro-5-Hydroxy-L-Lysinium, Diffusion
   L-hydroxylysine [cytosol] -> L-hydroxylysine [extracellular]

2567. Transport of Erythro-5-Hydroxy-L-Lysinium, Diffusion (reversible)
   L-hydroxylysine [extracellular] -> L-hydroxylysine [cytosol]

2568. Transport of Trehalose, Reversible
   trehalose [extracellular] -> trehalose [cytosol]

2569. Transport of Trehalose, Reversible (reversible)
   trehalose [cytosol] -> trehalose [extracellular]

2570. Transport of 1-Gamma-Linolenoyl-Cholesterol, Cholesterol-Ester (18:3, Delta 6, 9, 12)
   1-Gamma-Linolenoyl-Cholesterol, Cholesterol-Ester (18:3, Delta 6, 9, 12) [extracellular] -> 1-Gamma-Linolenoyl-Cholesterol, Cholesterol-Ester (18:3, Delta 6, 9, 12) [cytosol]

2571. Intracellular Transport of 1-Gamma-Linolenoyl-Cholesterol, Cholesterol-Ester (18:3, Delta 6, 9, 12)
   1-Gamma-Linolenoyl-Cholesterol, Cholesterol-Ester (18:3, Delta 6, 9, 12) [cytosol] -> 1-Gamma-Linolenoyl-Cholesterol, Cholesterol-Ester (18:3, Delta 6, 9, 12) [lysosome]

2572. Intracellular Transport of 1-Gamma-Linolenoyl-Cholesterol, Cholesterol-Ester (18:3, Delta 6, 9, 12) (reversible)
   1-Gamma-Linolenoyl-Cholesterol, Cholesterol-Ester (18:3, Delta 6, 9, 12) [lysosome] -> 1-Gamma-Linolenoyl-Cholesterol, Cholesterol-Ester (18:3, Delta 6, 9, 12) [cytosol]

2573. Transport of 1-Gamma-Linolenoyl-Cholesterol, Cholesterol-Ester (18:3, Delta 6, 9, 12) (reversible)
   1-Gamma-Linolenoyl-Cholesterol, Cholesterol-Ester (18:3, Delta 6, 9, 12) [cytosol] -> 1-Gamma-Linolenoyl-Cholesterol, Cholesterol-Ester (18:3, Delta 6, 9, 12) [extracellular]

2574. Transport of 1-Gamma-Linolenoyl-Cholesterol, Cholesterol-Ester (18:2, Delta 9, 12)
   1-Linoleoyl-Cholesterol, Cholesterol-Ester (18:2, Delta 9, 12) [extracellular] -> 1-Linoleoyl-Cholesterol, Cholesterol-Ester (18:2, Delta 9, 12) [cytosol]

2575. Intracellular Transport of 1-Linoleoyl-Cholesterol, Cholesterol-Ester (18:2, Delta 9, 12)
   1-Linoleoyl-Cholesterol, Cholesterol-Ester (18:2, Delta 9, 12) [cytosol] -> 1-Linoleoyl-Cholesterol, Cholesterol-Ester (18:2, Delta 9, 12) [lysosome]

2576. Intracellular Transport of 1-Linoleoyl-Cholesterol, Cholesterol-Ester (18:2, Delta 9, 12) (reversible)
   1-Linoleoyl-Cholesterol, Cholesterol-Ester (18:2, Delta 9, 12) [lysosome] -> 1-Linoleoyl-Cholesterol, Cholesterol-Ester (18:2, Delta 9, 12) [cytosol]

2577. Transport of 1-Gamma-Linolenoyl-Cholesterol, Cholesterol-Ester (18:2, Delta 9, 12) (reversible)
   1-Linoleoyl-Cholesterol, Cholesterol-Ester (18:2, Delta 9, 12) [cytosol] -> 1-Linoleoyl-Cholesterol, Cholesterol-Ester (18:2, Delta 9, 12) [extracellular]

2578. Transport of 1-Vaccenoyl-Cholesterol, Cholesterol-Ester (18:1, Delta 11)
   1-Vaccenoyl-Cholesterol, Cholesterol-Ester (18:1, Delta 11) [extracellular] -> 1-Vaccenoyl-Cholesterol, Cholesterol-Ester (18:1, Delta 11) [cytosol]

2579. Intracellular Transport of 1-Vaccenoyl-Cholesterol, Cholesterol-Ester (18:1, Delta 11)
   1-Vaccenoyl-Cholesterol, Cholesterol-Ester (18:1, Delta 11) [cytosol] -> 1-Vaccenoyl-Cholesterol, Cholesterol-Ester (18:1, Delta 11) [lysosome]

2580. Intracellular Transport of 1-Vaccenoyl-Cholesterol, Cholesterol-Ester (18:1, Delta 11) (reversible)
   1-Vaccenoyl-Cholesterol, Cholesterol-Ester (18:1, Delta 11) [lysosome] -> 1-Vaccenoyl-Cholesterol, Cholesterol-Ester (18:1, Delta 11) [cytosol]

2581. Transport of 1-Vaccenoyl-Cholesterol, Cholesterol-Ester (18:1, Delta 11) (reversible)
   1-Vaccenoyl-Cholesterol, Cholesterol-Ester (18:1, Delta 11) [cytosol] -> 1-Vaccenoyl-Cholesterol, Cholesterol-Ester (18:1, Delta 11) [extracellular]

2582. Transport of 1-Timnodnoyl-Cholesterol, Cholesterol-Ester (20:5, Delta 5, 8, 11, 14, 17)
   1-Timnodnoyl-Cholesterol, Cholesterol-Ester (20:5, Delta 5,8,11,14,17) [extracellular] -> 1-Timnodnoyl-Cholesterol, Cholesterol-Ester (20:5, Delta 5,8,11,14,17) [cytosol]

2583. Intracellular Transport of 1-Timnodnoyl-Cholesterol, Cholesterol-Ester (20:5, Delta 5, 8, 11, 14, 17)
   1-Timnodnoyl-Cholesterol, Cholesterol-Ester (20:5, Delta 5,8,11,14,17) [cytosol] -> 1-Timnodnoyl-Cholesterol, Cholesterol-Ester (20:5, Delta 5,8,11,14,17) [lysosome]

2584. Intracellular Transport of 1-Timnodnoyl-Cholesterol, Cholesterol-Ester (20:5, Delta 5, 8, 11, 14, 17) (reversible)
   1-Timnodnoyl-Cholesterol, Cholesterol-Ester (20:5, Delta 5,8,11,14,17) [lysosome] -> 1-Timnodnoyl-Cholesterol, Cholesterol-Ester (20:5, Delta 5,8,11,14,17) [cytosol]

2585. Transport of 1-Timnodnoyl-Cholesterol, Cholesterol-Ester (20:5, Delta 5, 8, 11, 14, 17) (reversible)
   1-Timnodnoyl-Cholesterol, Cholesterol-Ester (20:5, Delta 5,8,11,14,17) [cytosol] -> 1-Timnodnoyl-Cholesterol, Cholesterol-Ester (20:5, Delta 5,8,11,14,17) [extracellular]

2586. Transport of Cholesteryl Arachidonate, Cholesterol-Ester (20:4, Delta 5, 8, 11, 14)
   Cholesteryl Arachidonate, Cholesterol-Ester (20:4, Delta 5,8,11,14) [extracellular] -> Cholesteryl Arachidonate, Cholesterol-Ester (20:4, Delta 5,8,11,14) [cytosol]

2587. Intracellular Transport of Cholesteryl Arachidonate, Cholesterol-Ester (20:4, Delta 5, 8, 11, 14)
   Cholesteryl Arachidonate, Cholesterol-Ester (20:4, Delta 5,8,11,14) [cytosol] -> Cholesteryl Arachidonate, Cholesterol-Ester (20:4, Delta 5,8,11,14) [lysosome]

2588. Intracellular Transport of Cholesteryl Arachidonate, Cholesterol-Ester (20:4, Delta 5, 8, 11, 14) (reversible)
   Cholesteryl Arachidonate, Cholesterol-Ester (20:4, Delta 5,8,11,14) [lysosome] -> Cholesteryl Arachidonate, Cholesterol-Ester (20:4, Delta 5,8,11,14) [cytosol]

2589. Transport of Cholesteryl Arachidonate, Cholesterol-Ester (20:4, Delta 5, 8, 11, 14) (reversible)
   Cholesteryl Arachidonate, Cholesterol-Ester (20:4, Delta 5,8,11,14) [cytosol] -> Cholesteryl Arachidonate, Cholesterol-Ester (20:4, Delta 5,8,11,14) [extracellular]

2590. Transport of Cholesteryl Docosahexanoate, Cholesterol-Ester (22:6, Delta 4, 7, 10, 13, 16, 19)
   Cholesteryl Docosahexanoate, Cholesterol-Ester (22:6, Delta 4,7,10,13,16,19) [extracellular] -> Cholesteryl Docosahexanoate, Cholesterol-Ester (22:6, Delta 4,7,10,13,16,19) [cytosol]

2591. Intracellular Transport of Cholesteryl Docosahexanoate, Cholesterol-Ester (22:6, Delta 4, 7, 10, 13, 16, 19)
   Cholesteryl Docosahexanoate, Cholesterol-Ester (22:6, Delta 4,7,10,13,16,19) [cytosol] -> Cholesteryl Docosahexanoate, Cholesterol-Ester (22:6, Delta 4,7,10,13,16,19) [lysosome]

2592. Intracellular Transport of Cholesteryl Docosahexanoate, Cholesterol-Ester (22:6, Delta 4, 7, 10, 13, 16, 19) (reversible)
   Cholesteryl Docosahexanoate, Cholesterol-Ester (22:6, Delta 4,7,10,13,16,19) [lysosome] -> Cholesteryl Docosahexanoate, Cholesterol-Ester (22:6, Delta 4,7,10,13,16,19) [cytosol]

2593. Transport of Cholesteryl Docosahexanoate, Cholesterol-Ester (22:6, Delta 4, 7, 10, 13, 16, 19) (reversible)
   Cholesteryl Docosahexanoate, Cholesterol-Ester (22:6, Delta 4,7,10,13,16,19) [cytosol] -> Cholesteryl Docosahexanoate, Cholesterol-Ester (22:6, Delta 4,7,10,13,16,19) [extracellular]

2594. Transport of Phosphorylase-Limit Dextrin
   glycogenin G4G4 [cytosol] -> glycogenin G4G4 [extracellular]

2595. Transport of Phosphorylase-Limit Dextrin (reversible)
   glycogenin G4G4 [extracellular] -> glycogenin G4G4 [cytosol]

2596. Transport of 3Alpha, 7Alpha, 12Alpha-Trihydroxy-5Beta-Cholestanoate, Sodium Symport
   3alpha,7alpha,12alpha-trihydroxy-5beta-cholestanate [cytosol] + Na+ [cytosol] -> Na+ [extracellular] + 3alpha,7alpha,12alpha-trihydroxy-5beta-cholestanate [extracellular]
   Genes: SLC10A1

2597. Transport of 3Alpha, 7Alpha, 12Alpha-Trihydroxy-5Beta-Cholestanoate, Sodium Symport (reversible)
   Na+ [extracellular] + 3alpha,7alpha,12alpha-trihydroxy-5beta-cholestanate [extracellular] -> 3alpha,7alpha,12alpha-trihydroxy-5beta-cholestanate [cytosol] + Na+ [cytosol]
   Genes: SLC10A1

2598. (arm)
   3alpha,7alpha,12alpha-trihydroxy-5beta-cholestanate -> pmet_HMR_1619  (cytosol)
   Genes: SLC27A5 or SLC27A2

2599. (No1)
   pmet_HMR_1619 [cytosol] + 0.00017815 prot_Q9Y2P5 [extracellular] -> 3alpha,7alpha,12alpha-trihydroxy-5beta-cholestanate [endoplasmic reticulum]
   Genes: SLC27A5

2600. (reversible) (arm)
   3alpha,7alpha,12alpha-trihydroxy-5beta-cholestanate -> pmet_HMR_1619_REV  (endoplasmic reticulum)
   Genes: SLC27A5 or SLC27A2

2601. (reversible) (No1)
   0.00017815 prot_Q9Y2P5 [extracellular] + pmet_HMR_1619_REV [endoplasmic reticulum] -> 3alpha,7alpha,12alpha-trihydroxy-5beta-cholestanate [cytosol]
   Genes: SLC27A5

2602. (arm)
   3alpha,7alpha,12alpha-trihydroxy-5beta-cholestanate -> pmet_HMR_1620  (cytosol)
   Genes: SLC27A5 or SLC27A2

2603. (No1)
   0.00017815 prot_Q9Y2P5 [extracellular] + pmet_HMR_1620 [cytosol] -> 3alpha,7alpha,12alpha-trihydroxy-5beta-cholestanate [mitochondria]
   Genes: SLC27A5

2604. (reversible) (arm)
   3alpha,7alpha,12alpha-trihydroxy-5beta-cholestanate -> pmet_HMR_1620_REV  (mitochondria)
   Genes: SLC27A5 or SLC27A2

2605. (reversible) (No1)
   0.00017815 prot_Q9Y2P5 [extracellular] + pmet_HMR_1620_REV [mitochondria] -> 3alpha,7alpha,12alpha-trihydroxy-5beta-cholestanate [cytosol]
   Genes: SLC27A5

2606. (reversible) (No2)
   0.00023148 prot_O14975 [extracellular] + pmet_HMR_1620_REV [mitochondria] -> 3alpha,7alpha,12alpha-trihydroxy-5beta-cholestanate [cytosol]
   Genes: SLC27A2

2607. (No2)
   0.00023148 prot_O14975 [extracellular] + pmet_HMR_1620 [cytosol] -> 3alpha,7alpha,12alpha-trihydroxy-5beta-cholestanate [mitochondria]
   Genes: SLC27A2

2608. (reversible) (No2)
   0.00023148 prot_O14975 [extracellular] + pmet_HMR_1619_REV [endoplasmic reticulum] -> 3alpha,7alpha,12alpha-trihydroxy-5beta-cholestanate [cytosol]
   Genes: SLC27A2

2609. (No2)
   0.00023148 prot_O14975 [extracellular] + pmet_HMR_1619 [cytosol] -> 3alpha,7alpha,12alpha-trihydroxy-5beta-cholestanate [endoplasmic reticulum]
   Genes: SLC27A2

2610. Transport of Phenylpyruvate via Proton Symport
   H+ [extracellular] + phenylpyruvate [extracellular] -> H+ [cytosol] + phenylpyruvate [cytosol]
   Genes: SLC16A7 or SLC16A3 or SLC16A1

2611. Transport of Phenylpyruvate via Proton Symport (reversible)
   H+ [cytosol] + phenylpyruvate [cytosol] -> H+ [extracellular] + phenylpyruvate [extracellular]
   Genes: SLC16A7 or SLC16A3 or SLC16A1

2612. Transport of Phenylpyruvate via Proton Symport, Mitochondrial (reversible)
   H+ [cytosol] + phenylpyruvate [cytosol] -> H+ [mitochondria] + phenylpyruvate [mitochondria]
   Genes: MPC1 and MPC2

2613. Transport of Phenylpyruvate via Proton Symport, Mitochondrial
   H+ [mitochondria] + phenylpyruvate [mitochondria] -> H+ [cytosol] + phenylpyruvate [cytosol]
   Genes: MPC1 and MPC2

2614. Transport of 2-Linoleoylglycerophosphocholine, Vescicular
   2-Linoleoylglycerophosphocholine [extracellular] -> 2-Linoleoylglycerophosphocholine [cytosol]

2615. Transport of 2-Linoleoylglycerophosphocholine (arm)
   ATP + H2O + 2-Linoleoylglycerophosphocholine -> pmet_PCHOL2LINL_HSABCt  (cytosol)
   Genes: ATP8B2 or ABCA1

2616. Transport of 2-Linoleoylglycerophosphocholine (No1)
   2.1786e-06 prot_P98198 [extracellular] + pmet_PCHOL2LINL_HSABCt [cytosol] -> ADP [cytosol] + H+ [cytosol] + Pi [cytosol] + 2-Linoleoylglycerophosphocholine [extracellular]
   Genes: ATP8B2

2617. Transport of 2-Linoleoylglycerophosphocholine (No2)
   2.1786e-06 prot_O95477 [extracellular] + pmet_PCHOL2LINL_HSABCt [cytosol] -> ADP [cytosol] + H+ [cytosol] + Pi [cytosol] + 2-Linoleoylglycerophosphocholine [extracellular]
   Genes: ABCA1

2618. Transport of 2-Oleoylglycerophosphocholine, Vescicular
   2-Oleoylglycerophosphocholine [extracellular] -> 2-Oleoylglycerophosphocholine [cytosol]

2619. Transport of 2-Oleoylglycerophosphocholine (arm)
   ATP + H2O + 2-Oleoylglycerophosphocholine -> pmet_PCHOL2OLE_HSABCt  (cytosol)
   Genes: ATP8B2 or ABCA1

2620. Transport of 2-Oleoylglycerophosphocholine (No1)
   2.1786e-06 prot_P98198 [extracellular] + pmet_PCHOL2OLE_HSABCt [cytosol] -> ADP [cytosol] + H+ [cytosol] + Pi [cytosol] + 2-Oleoylglycerophosphocholine [extracellular]
   Genes: ATP8B2

2621. Transport of 2-Oleoylglycerophosphocholine (No2)
   2.1786e-06 prot_O95477 [extracellular] + pmet_PCHOL2OLE_HSABCt [cytosol] -> ADP [cytosol] + H+ [cytosol] + Pi [cytosol] + 2-Oleoylglycerophosphocholine [extracellular]
   Genes: ABCA1

2622. Transport of 2-Stearoylglycerophosphocholine, Vescicular
   2-Stearoylglycerophosphocholine [extracellular] -> 2-Stearoylglycerophosphocholine [cytosol]

2623. Transport of 2-Stearoylglycerophosphocholine (arm)
   ATP + H2O + 2-Stearoylglycerophosphocholine -> pmet_PCHOL2STE_HSABCt  (cytosol)
   Genes: ATP8B2 or ABCA1

2624. Transport of 2-Stearoylglycerophosphocholine (No1)
   2.1786e-06 prot_P98198 [extracellular] + pmet_PCHOL2STE_HSABCt [cytosol] -> ADP [cytosol] + H+ [cytosol] + Pi [cytosol] + 2-Stearoylglycerophosphocholine [extracellular]
   Genes: ATP8B2

2625. Transport of 2-Stearoylglycerophosphocholine (No2)
   2.1786e-06 prot_O95477 [extracellular] + pmet_PCHOL2STE_HSABCt [cytosol] -> ADP [cytosol] + H+ [cytosol] + Pi [cytosol] + 2-Stearoylglycerophosphocholine [extracellular]
   Genes: ABCA1

2626. Transport of 1-Arachidonoyl-Glycero-3-Phosphocholine, Vescicular
   1-Arachidonoyl-Glycero-3-Phosphocholine [extracellular] -> 1-Arachidonoyl-Glycero-3-Phosphocholine [cytosol]

2627. Transport of 1-Arachidonoyl-Glycero-3-Phosphocholine (arm)
   ATP + H2O + 1-Arachidonoyl-Glycero-3-Phosphocholine -> pmet_PCHOLAR_HSABCt  (cytosol)
   Genes: ATP8B2 or ABCA1

2628. Transport of 1-Arachidonoyl-Glycero-3-Phosphocholine (No1)
   2.1786e-06 prot_P98198 [extracellular] + pmet_PCHOLAR_HSABCt [cytosol] -> ADP [cytosol] + H+ [cytosol] + Pi [cytosol] + 1-Arachidonoyl-Glycero-3-Phosphocholine [extracellular]
   Genes: ATP8B2

2629. Transport of 1-Arachidonoyl-Glycero-3-Phosphocholine (No2)
   2.1786e-06 prot_O95477 [extracellular] + pmet_PCHOLAR_HSABCt [cytosol] -> ADP [cytosol] + H+ [cytosol] + Pi [cytosol] + 1-Arachidonoyl-Glycero-3-Phosphocholine [extracellular]
   Genes: ABCA1

2630. Transport of 1-Docosahexaenoylglycerophosphocholine, Vescicular
   1-Docosahexaenoylglycerophosphocholine [extracellular] -> 1-Docosahexaenoylglycerophosphocholine [cytosol]

2631. Transport of 1-Docosahexaenoylglycerophosphocholine (arm)
   ATP + H2O + 1-Docosahexaenoylglycerophosphocholine -> pmet_PCHOLDOC_HSABCt  (cytosol)
   Genes: ATP8B2 or ABCA1

2632. Transport of 1-Docosahexaenoylglycerophosphocholine (No1)
   2.1786e-06 prot_P98198 [extracellular] + pmet_PCHOLDOC_HSABCt [cytosol] -> ADP [cytosol] + H+ [cytosol] + Pi [cytosol] + 1-Docosahexaenoylglycerophosphocholine [extracellular]
   Genes: ATP8B2

2633. Transport of 1-Docosahexaenoylglycerophosphocholine (No2)
   2.1786e-06 prot_O95477 [extracellular] + pmet_PCHOLDOC_HSABCt [cytosol] -> ADP [cytosol] + H+ [cytosol] + Pi [cytosol] + 1-Docosahexaenoylglycerophosphocholine [extracellular]
   Genes: ABCA1

2634. Transport of 1-Eicosadienoylglycerophosphocholine (Delta 11, 14), Vescicular
   1-Eicosadienoylglycerophosphocholine (Delta 11,14) [extracellular] -> 1-Eicosadienoylglycerophosphocholine (Delta 11,14) [cytosol]

2635. Transport of 1-Eicosadienoylglycerophosphocholine (Delta 11, 14) (arm)
   ATP + H2O + 1-Eicosadienoylglycerophosphocholine (Delta 11,14) -> pmet_PCHOLEIC_HSABCt  (cytosol)
   Genes: ATP8B2 or ABCA1

2636. Transport of 1-Eicosadienoylglycerophosphocholine (Delta 11, 14) (No1)
   2.1786e-06 prot_P98198 [extracellular] + pmet_PCHOLEIC_HSABCt [cytosol] -> ADP [cytosol] + H+ [cytosol] + Pi [cytosol] + 1-Eicosadienoylglycerophosphocholine (Delta 11,14) [extracellular]
   Genes: ATP8B2

2637. Transport of 1-Eicosadienoylglycerophosphocholine (Delta 11, 14) (No2)
   2.1786e-06 prot_O95477 [extracellular] + pmet_PCHOLEIC_HSABCt [cytosol] -> ADP [cytosol] + H+ [cytosol] + Pi [cytosol] + 1-Eicosadienoylglycerophosphocholine (Delta 11,14) [extracellular]
   Genes: ABCA1

2638. Transport of 1-Eicosatrienoylglycerophosphocholine (Delta 11, 14, 17), Vescicular
   1-Eicosatrienoylglycerophosphocholine (Delta 11, 14, 17) [extracellular] -> 1-Eicosatrienoylglycerophosphocholine (Delta 11, 14, 17) [cytosol]

2639. Transport of 1-Eicosatrienoylglycerophosphocholine (Delta 11, 14, 17) (arm)
   ATP + H2O + 1-Eicosatrienoylglycerophosphocholine (Delta 11, 14, 17) -> pmet_PCHOLET_HSABCt  (cytosol)
   Genes: ATP8B2 or ABCA1

2640. Transport of 1-Eicosatrienoylglycerophosphocholine (Delta 11, 14, 17) (No1)
   2.1786e-06 prot_P98198 [extracellular] + pmet_PCHOLET_HSABCt [cytosol] -> ADP [cytosol] + H+ [cytosol] + Pi [cytosol] + 1-Eicosatrienoylglycerophosphocholine (Delta 11, 14, 17) [extracellular]
   Genes: ATP8B2

2641. Transport of 1-Eicosatrienoylglycerophosphocholine (Delta 11, 14, 17) (No2)
   2.1786e-06 prot_O95477 [extracellular] + pmet_PCHOLET_HSABCt [cytosol] -> ADP [cytosol] + H+ [cytosol] + Pi [cytosol] + 1-Eicosatrienoylglycerophosphocholine (Delta 11, 14, 17) [extracellular]
   Genes: ABCA1

2642. Transport of 1-Heptadecanoylglycerophosphocholine, Vescicular
   1-Heptadecanoylglycerophosphocholine [extracellular] -> 1-Heptadecanoylglycerophosphocholine [cytosol]

2643. Transport of 1-Heptadecanoylglycerophosphocholine (arm)
   ATP + H2O + 1-Heptadecanoylglycerophosphocholine -> pmet_PCHOLHEP_HSABCt  (cytosol)
   Genes: ATP8B2 or ABCA1

2644. Transport of 1-Heptadecanoylglycerophosphocholine (No1)
   2.1786e-06 prot_P98198 [extracellular] + pmet_PCHOLHEP_HSABCt [cytosol] -> ADP [cytosol] + H+ [cytosol] + Pi [cytosol] + 1-Heptadecanoylglycerophosphocholine [extracellular]
   Genes: ATP8B2

2645. Transport of 1-Heptadecanoylglycerophosphocholine (No2)
   2.1786e-06 prot_O95477 [extracellular] + pmet_PCHOLHEP_HSABCt [cytosol] -> ADP [cytosol] + H+ [cytosol] + Pi [cytosol] + 1-Heptadecanoylglycerophosphocholine [extracellular]
   Genes: ABCA1

2646. Transport of 1-Linoleoylglycerophosphocholine (Delta 9, 12), Vescicular, EC 3.6.3.44, 3.6.3.1
   1-Linoleoylglycerophosphocholine (Delta 9,12) [extracellular] -> 1-Linoleoylglycerophosphocholine (Delta 9,12) [cytosol]

2647. Transport of 1-Linoleoylglycerophosphocholine (Delta 9, 12) (arm)
   ATP + H2O + 1-Linoleoylglycerophosphocholine (Delta 9,12) -> pmet_PCHOLLINL_HSABCt  (cytosol)
   Genes: ATP8B2 or ABCA1